Pathway: Degradation of aromatic compounds - Azoarcus sp. CIB
KEGG pathway azi01220
Organism: Azoarcus sp. CIB (Prokaryotes > Bacteria > Betaproteobacteria > Azoarcus)
Genes are placed on KEGG's reference pathway by orthology. The organism may not use every step.
Class: Pathway map

## Toluene degradation, anaerobic, toluene => benzoyl-CoA (module M00418, complete in this genome)
(1) Toluene => Benzylsuccinate. Toluene + Fumarate <=> Benzylsuccinate (R05598, EC 4.1.99.11). Catalysed by benzylsuccinate synthase alpha subunit: AzCIB_4504, AzCIB_4505, AzCIB_4506.
(2) Benzylsuccinate => Benzylsuccinyl-CoA. Benzylsuccinate + Succinyl-CoA <=> Benzylsuccinyl-CoA + Succinate (R05588, EC 2.8.3.15). Catalysed by benzylsuccinate CoA-transferase BbsE subunit: AzCIB_4522; benzylsuccinate CoA-transferase BbsF subunit: AzCIB_4521.
(3) Benzylsuccinyl-CoA => E-Phenylitaconyl-CoA. Benzylsuccinyl-CoA + 2 Electron-transferring flavoprotein <=> E-Phenylitaconyl-CoA + 2 Reduced electron-transferring flavoprotein (R05584, EC 1.3.8.3). Catalysed by (R)-benzylsuccinyl-CoA dehydrogenase: AzCIB_4519.
(4) E-Phenylitaconyl-CoA => (2S)-[(R)-Hydroxy(phenyl)methyl]succinyl-CoA. E-Phenylitaconyl-CoA + H2O <=> (2S)-[(R)-Hydroxy(phenyl)methyl]succinyl-CoA (R05599, EC 4.2.1.180). Catalysed by (E)-benzylidenesuccinyl-CoA hydratase: AzCIB_4518.
(5) (2S)-[(R)-Hydroxy(phenyl)methyl]succinyl-CoA => (S)-2-Benzoylsuccinyl-CoA. (2S)-[(R)-Hydroxy(phenyl)methyl]succinyl-CoA + NAD+ <=> (S)-2-Benzoylsuccinyl-CoA + NADH + H+ (R05575, EC 1.1.1.429). Catalysed by (2S)-[(R)-hydroxy(phenyl)methyl]-succinyl-CoA dehydrogenase BbsC subunit: AzCIB_4524; (2S)-[(R)-hydroxy(phenyl)methyl]-succinyl-CoA dehydrogenase BbsD subunit: AzCIB_4523.
(6) (S)-2-Benzoylsuccinyl-CoA => Benzoyl-CoA. (S)-2-Benzoylsuccinyl-CoA + CoA <=> Benzoyl-CoA + Succinyl-CoA (R05587, EC 2.3.1.310). Catalysed by benzoylsuccinyl-CoA thiolase BbsA subunit: AzCIB_4526; benzoylsuccinyl-CoA thiolase BbsB subunit: AzCIB_4525.

## Benzoyl-CoA degradation, benzoyl-CoA => 3-hydroxypimeloyl-CoA (module M00541, complete in this genome)
(1) Benzoyl-CoA => Cyclohexa-1,5-diene-1-carbonyl-CoA. Benzoyl-CoA + Reduced ferredoxin + 2 ATP + 2 H2O <=> Cyclohexa-1,5-diene-1-carbonyl-CoA + Oxidized ferredoxin + 2 Orthophosphate + 2 ADP (R02451, EC 1.3.7.8). Catalysed by benzoyl-CoA reductase subunit C: AzCIB_1602, AzCIB_4492, AzCIB_4622; benzoyl-CoA reductase subunit B: AzCIB_1603, AzCIB_4493, AzCIB_4621; benzoyl-CoA reductase subunit A: AzCIB_1605, AzCIB_4619; benzoyl-CoA reductase subunit D: AzCIB_1604, AzCIB_4620.
(2) Cyclohexa-1,5-diene-1-carbonyl-CoA => 6-Hydroxycyclohex-1-ene-1-carbonyl-CoA. Cyclohexa-1,5-diene-1-carbonyl-CoA + H2O <=> 6-Hydroxycyclohex-1-ene-1-carbonyl-CoA (R05597, EC 4.2.1.100). Catalysed by cyclohexa-1,5-dienecarbonyl-CoA hydratase: AzCIB_1612, AzCIB_4483.
(3) 6-Hydroxycyclohex-1-ene-1-carbonyl-CoA => 6-Oxocyclohex-1-ene-1-carbonyl-CoA. 6-Hydroxycyclohex-1-ene-1-carbonyl-CoA + NAD+ <=> 6-Oxocyclohex-1-ene-1-carbonyl-CoA + NADH + H+ (R05581, EC 1.1.1.368). Catalysed by 6-hydroxycyclohex-1-ene-1-carbonyl-CoA dehydrogenase: AzCIB_1613, AzCIB_4485.
(4) 6-Oxocyclohex-1-ene-1-carbonyl-CoA => 3-Hydroxypimeloyl-CoA. 6-Oxocyclohex-1-ene-1-carbonyl-CoA + 2 H2O <=> 3-Hydroxypimeloyl-CoA (R05594, EC 3.7.1.21). Catalysed by 6-oxocyclohex-1-ene-carbonyl-CoA hydrolase: AzCIB_1614, AzCIB_4484.

## Benzoate degradation, cyclohexanecarboxylic acid =>pimeloyl-CoA (module M00540, complete in this genome)
(1) Cyclohexane-1-carboxylate => Cyclohexane-1-carbonyl-CoA. Cyclohexane-1-carboxylate + CoA + ATP <=> Cyclohexane-1-carbonyl-CoA + AMP + Diphosphate (R05620, EC 6.2.1.-). Catalysed by cyclohexanecarboxylate-CoA ligase: AzCIB_1032, AzCIB_1947.
(2) Cyclohexane-1-carbonyl-CoA => Cyclohex-1-ene-1-carbonyl-CoA. Cyclohexane-1-carbonyl-CoA + Acceptor <=> Cyclohex-1-ene-1-carbonyl-CoA + Reduced acceptor (R05619, EC 1.3.-.-). Catalysed by cyclohexanecarboxyl-CoA dehydrogenase: AzCIB_1946.
(3) Cyclohex-1-ene-1-carbonyl-CoA => 2-Hydroxycyclohexane-1-carbonyl-CoA. Cyclohex-1-ene-1-carbonyl-CoA + H2O <=> 2-Hydroxycyclohexane-1-carbonyl-CoA (R05600, EC 4.2.1.-). Catalysed by cyclohex-1-ene-1-carboxyl-CoA hydratase: AzCIB_1948.
(4) 2-Hydroxycyclohexane-1-carbonyl-CoA => 2-Oxocyclohexane-1-carbonyl-CoA. 2-Hydroxycyclohexane-1-carbonyl-CoA + NAD+ <=> 2-Oxocyclohexane-1-carbonyl-CoA + NADH + H+ (R05582, EC 1.1.1.-). Catalysed by 2-hydroxycyclohexanecarboxyl-CoA dehydrogenase: AzCIB_1944, AzCIB_2513, AzCIB_2537, AzCIB_4611.
(5) 2-Oxocyclohexane-1-carbonyl-CoA => Pimeloyl-CoA. 2-Oxocyclohexane-1-carbonyl-CoA + H2O <=> Pimeloyl-CoA (R05592, EC 3.1.2.-). Catalysed by 2-ketocyclohexanecarboxyl-CoA hydrolase: AzCIB_1943.

## Biphenyl degradation, biphenyl => 2-oxopent-4-enoate + benzoate (module M00543, partly present)
(1) Biphenyl => cis-2,3-Dihydro-2,3-dihydroxybiphenyl. Biphenyl + Oxygen + NADH + H+ <=> cis-2,3-Dihydro-2,3-dihydroxybiphenyl + NAD+ (R05263, EC 1.14.12.18). Catalysed by biphenyl 2,3-dioxygenase ferredoxin component: AzCIB_4415. Alternatively: Biphenyl + Oxygen + NADPH + H+ <=> cis-2,3-Dihydro-2,3-dihydroxybiphenyl + NADP+ (R05264, EC 1.14.12.18). Catalysed by biphenyl 2,3-dioxygenase ferredoxin component: AzCIB_4415.
(2) cis-2,3-Dihydro-2,3-dihydroxybiphenyl => Biphenyl-2,3-diol. cis-2,3-Dihydro-2,3-dihydroxybiphenyl + NAD+ <=> Biphenyl-2,3-diol + NADH + H+ (R05239, EC 1.3.1.56). Catalysed by cis-2,3-dihydrobiphenyl-2,3-diol dehydrogenase: AzCIB_4413.
(3) Biphenyl-2,3-diol => 2-Hydroxy-6-oxo-6-phenylhexa-2,4-dienoate. Biphenyl-2,3-diol + Oxygen <=> 2-Hydroxy-6-oxo-6-phenylhexa-2,4-dienoate (R03462, EC 1.13.11.39). Catalysed by biphenyl-2,3-diol 1,2-dioxygenase: AzCIB_4412.
(4) 2-Hydroxy-6-oxo-6-phenylhexa-2,4-dienoate => 2-Hydroxy-2,4-pentadienoate + Benzoate. 2-Hydroxy-6-oxo-6-phenylhexa-2,4-dienoate + H2O <=> Benzoate + 2-Hydroxy-2,4-pentadienoate (R02606, EC 3.7.1.8). Catalysed by 2,6-dioxo-6-phenylhexa-3-enoate hydrolase: AzCIB_4408.
(5) New starting compound: 4-Chlorobiphenyl => cis-2,3-Dihydro-2,3-dihydroxy-4'-chlorobiphenyl. 4-Chlorobiphenyl + Oxygen + NADH + H+ <=> cis-2,3-Dihydro-2,3-dihydroxy-4'-chlorobiphenyl + NAD+ (R05261, EC 1.14.12.18). Catalysed by biphenyl 2,3-dioxygenase ferredoxin component: AzCIB_4415. Alternatively: 4-Chlorobiphenyl + Oxygen + NADPH + H+ <=> cis-2,3-Dihydro-2,3-dihydroxy-4'-chlorobiphenyl + NADP+ (R05262, EC 1.14.12.18). Catalysed by biphenyl 2,3-dioxygenase ferredoxin component: AzCIB_4415.
(6) cis-2,3-Dihydro-2,3-dihydroxy-4'-chlorobiphenyl => 2,3-Dihydroxy-4'-chlorobiphenyl. cis-2,3-Dihydro-2,3-dihydroxy-4'-chlorobiphenyl + NAD+ <=> 2,3-Dihydroxy-4'-chlorobiphenyl + NADH + H+ (R05241, EC 1.3.1.56). Catalysed by cis-2,3-dihydrobiphenyl-2,3-diol dehydrogenase: AzCIB_4413.
(7) 2,3-Dihydroxy-4'-chlorobiphenyl => 2-Hydroxy-6-oxo-6-(4'-chlorophenyl)-hexa-2,4-dienoate. 2,3-Dihydroxy-4'-chlorobiphenyl + Oxygen <=> 2-Hydroxy-6-oxo-6-(4'-chlorophenyl)-hexa-2,4-dienoate (R05245, EC 1.13.11.39). Catalysed by biphenyl-2,3-diol 1,2-dioxygenase: AzCIB_4412.
(8) 2-Hydroxy-6-oxo-6-(4'-chlorophenyl)-hexa-2,4-dienoate => 2-Hydroxy-2,4-pentadienoate + 4-Chlorobenzoate. 2-Hydroxy-6-oxo-6-(4'-chlorophenyl)-hexa-2,4-dienoate + H2O <=> 4-Chlorobenzoate + 2-Hydroxy-2,4-pentadienoate (R05359, EC 3.7.1.8). Catalysed by 2,6-dioxo-6-phenylhexa-3-enoate hydrolase: AzCIB_4408.

## Catechol meta-cleavage, catechol => acetyl-CoA / 4-methylcatechol => propanoyl-CoA (module M00569, partly present)
(1) Catechol => 2-Hydroxymuconate semialdehyde. Reaction R00816. No gene is listed for this step.
(2) 2-Hydroxymuconate semialdehyde => 2-Hydroxymuconate. Reaction R02762. No gene is listed for this step.
(3) 2-Hydroxymuconate <=> gamma-Oxalocrotonate (R03966, EC 5.3.2.6). Catalysed by 4-oxalocrotonate tautomerase: AzCIB_1952.
(4) gamma-Oxalocrotonate => 2-Hydroxy-2,4-pentadienoate. Reaction R02602. No gene is listed for this step.
* Alternative to steps 2-4: 2-Hydroxymuconate semialdehyde => 2-Hydroxy-2,4-pentadienoate. 2-Hydroxy-2,4-pentadienoate + Formate <=> 2-Hydroxymuconate semialdehyde + H2O (R02604, EC 3.7.1.9). Catalysed by 2-hydroxymuconate-semialdehyde hydrolase: AzCIB_4406.
(5) 2-Hydroxy-2,4-pentadienoate => 4-Hydroxy-2-oxopentanoate. 2-Hydroxy-2,4-pentadienoate + H2O <=> 4-Hydroxy-2-oxopentanoate (R02601, EC 4.2.1.80). Catalysed by 2-oxopent-4-enoate/cis-2-oxohex-4-enoate hydratase: AzCIB_1507, AzCIB_4411.
(6) 4-Hydroxy-2-oxopentanoate => Pyruvate + Acetaldehyde. Acetaldehyde + Pyruvate <=> 4-Hydroxy-2-oxopentanoate (R00750, EC 4.1.3.39). Catalysed by 4-hydroxy-2-oxovalerate/4-hydroxy-2-oxohexanoate aldolase: AzCIB_1509, AzCIB_4409.
(7) Acetaldehyde => Acetyl-CoA. Acetaldehyde + CoA + NAD+ <=> Acetyl-CoA + NADH + H+ (R00228, EC 1.2.1.10). Catalysed by acetaldehyde/propanal dehydrogenase: AzCIB_1508, AzCIB_4410.
(8) New starting compound: 4-Methylcatechol => 2-Hydroxy-5-methyl-cis,cis-muconic semialdehyde. Reaction R05295. No gene is listed for this step.
(9) 2-Hydroxy-5-methyl-cis,cis-muconic semialdehyde => 2-Hydroxy-5-methyl-cis,cis-muconate. Reaction R05353. No gene is listed for this step.
(10) 2-Hydroxy-5-methyl-cis,cis-muconate <=> 2-Oxo-5-methyl-cis-muconate (R05389, EC 5.3.2.6). Catalysed by 4-oxalocrotonate tautomerase: AzCIB_1952.
(11) 2-Oxo-5-methyl-cis-muconate => 2-Hydroxy-cis-hex-2,4-dienoate. Reaction R05374. No gene is listed for this step.
* Alternative to steps 9-11: 2-Hydroxy-5-methyl-cis,cis-muconic semialdehyde => 2-Hydroxy-cis-hex-2,4-dienoate. 2-Hydroxy-5-methyl-cis,cis-muconic semialdehyde + H2O <=> Formate + 2-Hydroxy-cis-hex-2,4-dienoate (R05865, EC 3.7.1.9). Catalysed by 2-hydroxymuconate-semialdehyde hydrolase: AzCIB_4406.
(12) 2-Hydroxy-cis-hex-2,4-dienoate => 4-Hydroxy-2-oxohexanoic acid. 2-Hydroxy-cis-hex-2,4-dienoate + H2O <=> 4-Hydroxy-2-oxohexanoic acid (R05864, EC 4.2.1.132). Catalysed by 2-oxopent-4-enoate/cis-2-oxohex-4-enoate hydratase: AzCIB_1507, AzCIB_4411.
(13) 4-Hydroxy-2-oxohexanoic acid => Pyruvate + Propanal. Propanal + Pyruvate <=> 4-Hydroxy-2-oxohexanoic acid (R05298, EC 4.1.3.43). Catalysed by 4-hydroxy-2-oxovalerate/4-hydroxy-2-oxohexanoate aldolase: AzCIB_1509, AzCIB_4409.
(14) Propanal => Propanoyl-CoA. Propanal + NAD+ + CoA <=> Propanoyl-CoA + NADH + H+ (R09097, EC 1.2.1.87). Catalysed by acetaldehyde/propanal dehydrogenase: AzCIB_1508, AzCIB_4410.

## Further reactions
* trans-Cinnamate => cis-3-(3-Carboxyethenyl)-3,5-cyclohexadiene-1,2-diol. trans-Cinnamate + Oxygen + NADH + H+ <=> cis-3-(3-Carboxyethenyl)-3,5-cyclohexadiene-1,2-diol + NAD+ (R06783, EC 1.14.12.19). Catalysed by 3-phenylpropionate/trans-cinnamate dioxygenase ferredoxin reductase component: AzCIB_2440; 3-phenylpropionate/trans-cinnamate dioxygenase ferredoxin component: AzCIB_2743.
* trans-3-Hydroxycinnamate => trans-2,3-Dihydroxycinnamate. trans-3-Hydroxycinnamate + Oxygen + NADH + H+ <=> trans-2,3-Dihydroxycinnamate + H2O + NAD+ (R06787, EC 1.14.13.127). Catalysed by 3-(3-hydroxy-phenyl)propionate hydroxylase: AzCIB_1299, AzCIB_4301.
* 3,4-Dihydroxybenzoate => 3-Carboxy-cis,cis-muconate. 3,4-Dihydroxybenzoate + Oxygen <=> 3-Carboxy-cis,cis-muconate (R01631, EC 1.13.11.3). Catalysed by protocatechuate 3,4-dioxygenase, beta subunit: AzCIB_0682.
* 4-Hydroxybenzoyl-CoA => Benzoyl-CoA. 4-Hydroxybenzoyl-CoA + Reduced ferredoxin <=> Benzoyl-CoA + Oxidized ferredoxin + H2O (R05316, EC 1.1.7.1). Catalysed by 4-hydroxybenzoyl-CoA reductase subunit gamma: AzCIB_0408; 4-hydroxybenzoyl-CoA reductase subunit alpha: AzCIB_0407; 4-hydroxybenzoyl-CoA reductase subunit beta: AzCIB_0406.
* Phenol => 4-Hydroxybenzoate. 4-Hydroxybenzoate <=> Phenol + CO2 (R01238, EC 4.1.1.61). Catalysed by flavin prenyltransferase: AzCIB_2692, AzCIB_4578.
* 2-Hydroxy-6-oxoocta-2,4,7-trienoate => Acrylic acid + 2-Hydroxy-2,4-pentadienoate. 2-Hydroxy-6-oxoocta-2,4,7-trienoate + H2O <=> 2-Hydroxy-2,4-pentadienoate + Acrylic acid (R05362, EC 3.7.1.9). Catalysed by 2-hydroxymuconate-semialdehyde hydrolase: AzCIB_4406.
* 1,1-Dichloro-2,2-bis(4-chlorophenyl)ethylene => cis-3-[2,2-Dichloro-1-(4-chlorophenyl)vinyl]-6-chlorocyclohexa-3,5-diene-1,2-diol. 1,1-Dichloro-2,2-bis(4-chlorophenyl)ethylene + NADH + H+ + Oxygen <=> cis-3-[2,2-Dichloro-1-(4-chlorophenyl)vinyl]-6-chlorocyclohexa-3,5-diene-1,2-diol + NAD+ (R05475, EC 1.14.12.-). Catalysed by biphenyl 2,3-dioxygenase ferredoxin component: AzCIB_4415.
* 1,1-Dichloro-2-(dihydroxy-4'-chlorophenyl)-2-(4'-chlorophenyl)ethylene => 6-Oxo-2-hydroxy-7-(4'-chlorophenyl)-3,8,8-trichloroocta-2E,4E,7E-trienoate. 1,1-Dichloro-2-(dihydroxy-4'-chlorophenyl)-2-(4'-chlorophenyl)ethylene + Oxygen <=> 6-Oxo-2-hydroxy-7-(4'-chlorophenyl)-3,8,8-trichloroocta-2E,4E,7E-trienoate (R05256, EC 1.13.11.-). Catalysed by biphenyl-2,3-diol 1,2-dioxygenase: AzCIB_4412.
* 3-(3-Hydroxyphenyl)propanoic acid => 3-(2,3-Dihydroxyphenyl)propanoate. 3-(3-Hydroxyphenyl)propanoic acid + Oxygen + NADH + H+ <=> 3-(2,3-Dihydroxyphenyl)propanoate + H2O + NAD+ (R06786, EC 1.14.13.127). Catalysed by 3-(3-hydroxy-phenyl)propionate hydroxylase: AzCIB_1299, AzCIB_4301.
* Phenylpropanoate => cis-3-(Carboxy-ethyl)-3,5-cyclo-hexadiene-1,2-diol. Phenylpropanoate + Oxygen + NADH + H+ <=> cis-3-(Carboxy-ethyl)-3,5-cyclo-hexadiene-1,2-diol + NAD+ (R06782, EC 1.14.12.19). Catalysed by 3-phenylpropionate/trans-cinnamate dioxygenase ferredoxin reductase component: AzCIB_2440; 3-phenylpropionate/trans-cinnamate dioxygenase ferredoxin component: AzCIB_2743.
* 1-Hydroxymethylnaphthalene => 1-Naphthaldehyde. 1-Hydroxymethylnaphthalene + NAD+ <=> 1-Naphthaldehyde + NADH + H+ (R06917, EC 1.1.1.1). Catalysed by S-(hydroxymethyl)glutathione dehydrogenase / alcohol dehydrogenase: AzCIB_1010.
* (2-Naphthyl)methanol => 2-Naphthaldehyde. (2-Naphthyl)methanol + NAD+ <=> 2-Naphthaldehyde + NADH + H+ (R06927, EC 1.1.1.1). Catalysed by S-(hydroxymethyl)glutathione dehydrogenase / alcohol dehydrogenase: AzCIB_1010.

## Modules complete in this genome
* Toluene degradation, anaerobic, toluene => benzoyl-CoA (M00418)
* Benzoate degradation, cyclohexanecarboxylic acid =>pimeloyl-CoA (M00540)
* Benzoyl-CoA degradation, benzoyl-CoA => 3-hydroxypimeloyl-CoA (M00541)
